Transport, Inner Membrane in Wolbachia endosymbiont strain TRS of Brugia malayi
Subsystem of EMBL GEMs Wolbachia endosymbiont strain TRS of Brugia malayi, a genome-scale metabolic model of Wolbachia endosymbiont strain TRS of Brugia malayi. It holds 50 reactions and 6 genes.
The model file names no subsystems; reactions are grouped by the subsystem or pathway that their identifiers have in BiGG, VMH, KEGG or MetaCyc, so a group may be only a fragment of its pathway.

1. 1,2 diacylglycerol transport via flipping (periplasm to cytoplasm, n-C16:0) (12DGR160tipp)
   1,2-Diacyl-sn-glycerol (dihexadecanoyl, n-C16:0) [periplasm] → 1,2-Diacyl-sn-glycerol (dihexadecanoyl, n-C16:0) [cytosol]

2. 1,2 diacylglycerol transport via flipping (periplasm to cytoplasm, n-C18:0) (12DGR180tipp)
   1,2-Diacyl-sn-glycerol (dioctadecanoyl, n-C18:0) [periplasm] → 1,2-Diacyl-sn-glycerol (dioctadecanoyl, n-C18:0) [cytosol]

3. 2-Acyl-sn-glycero-3-phosphoethanolamine (n-C12:0) transporter via facilitated diffusion (periplasm) (2AGPE120tipp)
   2-Acyl-sn-glycero-3-phosphoethanolamine (n-C12:0) [periplasm] → 2-Acyl-sn-glycero-3-phosphoethanolamine (n-C12:0) [cytosol]

4. 2-Acyl-sn-glycero-3-phosphoethanolamine (n-C14:0) transporter via facilitated diffusion (periplasm) (2AGPE140tipp)
   2-Acyl-sn-glycero-3-phosphoethanolamine (n-C14:0) [periplasm] → 2-Acyl-sn-glycero-3-phosphoethanolamine (n-C14:0) [cytosol]

5. 2-Acyl-sn-glycero-3-phosphoethanolamine (n-C18:1) transporter via facilitated diffusion (periplasm) (2AGPE181tipp)
   2-Acyl-sn-glycero-3-phosphoethanolamine (n-C18:1) [periplasm] → 2-Acyl-sn-glycero-3-phosphoethanolamine (n-C18:1) [cytosol]

6. 2-Acyl-sn-glycero-3-phosphoglycerol (n-C14:0) transporter via facilitated diffusion (periplasm) (2AGPG140tipp)
   2-Acyl-sn-glycero-3-phosphoglycerol (n-C14:0) [periplasm] → 2-Acyl-sn-glycero-3-phosphoglycerol (n-C14:0) [cytosol]

7. 2-Acyl-sn-glycero-3-phosphoglycerol (n-C16:0) transporter via facilitated diffusion (periplasm) (2AGPG160tipp)
   2-Acyl-sn-glycero-3-phosphoglycerol (n-C16:0) [periplasm] → 2-Acyl-sn-glycero-3-phosphoglycerol (n-C16:0) [cytosol]

8. 2-Acyl-sn-glycero-3-phosphoglycerol (n-C18:1) transporter via facilitated diffusion (periplasm) (2AGPG181tipp)
   2-Acyl-sn-glycero-3-phosphoglycerol (n-C18:1) [periplasm] → 2-Acyl-sn-glycero-3-phosphoglycerol (n-C18:1) [cytosol]

9. 4 hydroxyphenylacetate transport in via proton symport periplasm (4HOXPACt2pp)
   H+ [periplasm] + 4-Hydroxyphenylacetate [periplasm] → H+ [cytosol] + 4-Hydroxyphenylacetate [cytosol]

10. D-alanyl-D-alanine (DalaDala) transport via ABC system (periplasm) (ALAALAabcpp)
   ATP [cytosol] + H2O [cytosol] + D-Alanyl-D-alanine [periplasm] → ADP [cytosol] + D-Alanyl-D-alanine [cytosol] + H+ [cytosol] + Phosphate [cytosol]

11. L-arabinose transport via proton symport (periplasm) (ARBt2rpp)
   L-Arabinose [periplasm] + H+ [periplasm] ⇌ L-Arabinose [cytosol] + H+ [cytosol]
   Genes: WP_011256557.1

12. Arginine/agmatine antiport (periplasm) (ARGAGMt7pp)
   Agmatine [cytosol] + L-Arginine [periplasm] ⇌ L-Arginine [cytosol] + Agmatine [periplasm]
   Genes: WP_011256246.1

13. L-aspartate transport in via proton symport (periplasm) (ASPt2pp)
   L-Aspartate [periplasm] + H+ [periplasm] → L-Aspartate [cytosol] + H+ [cytosol]

14. Cadmium (Cd+2) transport out via proton antiport (periplasm) (CD2t4pp)
   Cadmium [cytosol] + H+ [periplasm] + Potassium [periplasm] → H+ [cytosol] + Potassium [cytosol] + Cadmium [periplasm]

15. L-carnitine outward transport (H+ antiport) (CRNt2rpp)
   L-Carnitine [periplasm] + H+ [periplasm] ⇌ L-Carnitine [cytosol] + H+ [cytosol]
   Genes: WP_011256368.1 or WP_041571337.1

16. Crotonobetaine transport via ABC system (periplasm) (CTBTabcpp)
   ATP [cytosol] + H2O [cytosol] + Crotonobetaine [periplasm] → ADP [cytosol] + Crotonobetaine [cytosol] + H+ [cytosol] + Phosphate [cytosol]

17. Cronobetaine outward transport (H+ antiport) (CTBTt2rpp)
   Crotonobetaine [periplasm] + H+ [periplasm] ⇌ Crotonobetaine [cytosol] + H+ [cytosol]
   Genes: WP_011256368.1 or WP_041571337.1

18. Enterochelin transport2 via ABC system periplasm (FEENTER2tpp)
   ATP [cytosol] + Enterochelin [cytosol] + H2O [cytosol] → ADP [cytosol] + H+ [cytosol] + Phosphate [cytosol] + Enterochelin [periplasm]
   Genes: WP_041571405.1

19. Glycine betaine transport via proton symport (periplasm) (GLYBt2pp)
   Glycine betaine [periplasm] + H+ [periplasm] → Glycine betaine [cytosol] + H+ [cytosol]
   Genes: WP_041571337.1

20. Glycerol transport via channel (periplasm) (GLYCtpp)
   Glycerol [cytosol] ⇌ Glycerol [periplasm]
   Genes: none (spontaneous)

21. H2O transport via diffusion (periplasm) (H2Otpp)
   H2O [periplasm] ⇌ H2O [cytosol]
   Genes: none (spontaneous)

22. Hypoxanthine transport (periplasm) (HYXNtpp)
   Hypoxanthine [periplasm] ⇌ Hypoxanthine [cytosol]

23. Phosphatidylethanolamine transport via ABC system (n-C12:0, periplasm) (PE120abcpp)
   ATP [cytosol] + H2O [cytosol] + Phosphatidylethanolamine (didodecanoyl, n-C12:0) [cytosol] → ADP [cytosol] + H+ [cytosol] + Phosphate [cytosol] + Phosphatidylethanolamine (didodecanoyl, n-C12:0) [periplasm]
   Genes: WP_011256404.1 or WP_041571405.1

24. Phosphatidylethanolamine transport via ABC system (n-C14:0, periplasm) (PE140abcpp)
   ATP [cytosol] + H2O [cytosol] + Phosphatidylethanolamine (ditetradecanoyl, n-C14:0) [cytosol] → ADP [cytosol] + H+ [cytosol] + Phosphate [cytosol] + Phosphatidylethanolamine (ditetradecanoyl, n-C14:0) [periplasm]
   Genes: WP_011256404.1 or WP_041571405.1

25. Phosphatidylethanolamine transport via ABC system (n-C16:0, periplasm) (PE160abcpp)
   ATP [cytosol] + H2O [cytosol] + Phosphatidylethanolamine (dihexadecanoyl, n-C16:0) [cytosol] → ADP [cytosol] + H+ [cytosol] + Phosphate [cytosol] + Phosphatidylethanolamine (dihexadecanoyl, n-C16:0) [periplasm]
   Genes: WP_011256404.1 or WP_041571405.1

26. Phosphatidylethanolamine transport via ABC system (n-C18:0, periplasm) (PE180abcpp)
   ATP [cytosol] + H2O [cytosol] + Phosphatidylethanolamine (dioctadecanoyl, n-C18:0) [cytosol] → ADP [cytosol] + H+ [cytosol] + Phosphate [cytosol] + Phosphatidylethanolamine (dioctadecanoyl, n-C18:0) [periplasm]
   Genes: WP_011256404.1 or WP_041571405.1

27. Phosphatidylethanolamine transport via ABC system (n-C18:1, periplasm) (PE181abcpp)
   ATP [cytosol] + H2O [cytosol] + Phosphatidylethanolamine (dioctadec-11-enoyl, n-C18:1) [cytosol] → ADP [cytosol] + H+ [cytosol] + Phosphate [cytosol] + Phosphatidylethanolamine (dioctadec-11-enoyl, n-C18:1) [periplasm]
   Genes: WP_011256404.1 or WP_041571405.1

28. Phosphatidylglycerol transport via ABC system (n-C12:0, periplasm) (PG120abcpp)
   ATP [cytosol] + H2O [cytosol] + Phosphatidylglycerol (didodecanoyl, n-C12:0) [cytosol] → ADP [cytosol] + H+ [cytosol] + Phosphate [cytosol] + Phosphatidylglycerol (didodecanoyl, n-C12:0) [periplasm]
   Genes: WP_011256404.1 or WP_041571405.1

29. Phosphatidylglycerol transport via ABC system (n-C14:0, periplasm) (PG140abcpp)
   ATP [cytosol] + H2O [cytosol] + Phosphatidylglycerol (ditetradecanoyl, n-C14:0) [cytosol] → ADP [cytosol] + H+ [cytosol] + Phosphate [cytosol] + Phosphatidylglycerol (ditetradecanoyl, n-C14:0) [periplasm]
   Genes: WP_011256404.1 or WP_041571405.1

30. Phosphatidylglycerol transport via ABC system (n-C14:1, periplasm) (PG141abcpp)
   ATP [cytosol] + H2O [cytosol] + Phosphatidylglycerol (ditetradec-7-enoyl, n-C14:1) [cytosol] → ADP [cytosol] + H+ [cytosol] + Phosphate [cytosol] + Phosphatidylglycerol (ditetradec-7-enoyl, n-C14:1) [periplasm]
   Genes: WP_011256404.1 or WP_041571405.1

31. Phosphatidylglycerol transport via ABC system (n-C16:0, periplasm) (PG160abcpp)
   ATP [cytosol] + H2O [cytosol] + Phosphatidylglycerol (dihexadecanoyl, n-C16:0) [cytosol] → ADP [cytosol] + H+ [cytosol] + Phosphate [cytosol] + Phosphatidylglycerol (dihexadecanoyl, n-C16:0) [periplasm]
   Genes: WP_011256404.1 or WP_041571405.1

32. Phosphatidylglycerol transport via ABC system (n-C16:1, periplasm) (PG161abcpp)
   ATP [cytosol] + H2O [cytosol] + Phosphatidylglycerol (dihexadec-9-enoyl, n-C16:1) [cytosol] → ADP [cytosol] + H+ [cytosol] + Phosphate [cytosol] + Phosphatidylglycerol (dihexadec-9-enoyl, n-C16:1) [periplasm]
   Genes: WP_011256404.1 or WP_041571405.1

33. Phosphatidylglycerol transport via ABC system (n-C18:0, periplasm) (PG180abcpp)
   ATP [cytosol] + H2O [cytosol] + Phosphatidylglycerol (dioctadecanoyl, n-C18:0) [cytosol] → ADP [cytosol] + H+ [cytosol] + Phosphate [cytosol] + Phosphatidylglycerol (dioctadecanoyl, n-C18:0) [periplasm]
   Genes: WP_011256404.1 or WP_041571405.1

34. Phosphatidylglycerol transport via ABC system (n-C18:1, periplasm) (PG181abcpp)
   ATP [cytosol] + H2O [cytosol] + Phosphatidylglycerol (dioctadec-11-enoyl, n-C18:1) [cytosol] → ADP [cytosol] + H+ [cytosol] + Phosphate [cytosol] + Phosphatidylglycerol (dioctadec-11-enoyl, n-C18:1) [periplasm]
   Genes: WP_011256404.1 or WP_041571405.1

35. Phosphatidylglycerophosphate transport via ABC system (n-C12:0, periplasm) (PGP120abcpp)
   ATP [cytosol] + H2O [cytosol] + Phosphatidylglycerophosphate (didodecanoyl, n-C12:0) [cytosol] → ADP [cytosol] + H+ [cytosol] + Phosphate [cytosol] + Phosphatidylglycerophosphate (didodecanoyl, n-C12:0) [periplasm]
   Genes: WP_011256404.1 or WP_041571405.1

36. Phosphatidylglycerophosphate transport via ABC system (n-C14:0, periplasm) (PGP140abcpp)
   ATP [cytosol] + H2O [cytosol] + Phosphatidylglycerophosphate (ditetradecanoyl, n-C14:0) [cytosol] → ADP [cytosol] + H+ [cytosol] + Phosphate [cytosol] + Phosphatidylglycerophosphate (ditetradecanoyl, n-C14:0) [periplasm]
   Genes: WP_011256404.1 or WP_041571405.1

37. Phosphatidylglycerophosphate transport via ABC system (n-C14:1, periplasm) (PGP141abcpp)
   ATP [cytosol] + H2O [cytosol] + Phosphatidylglycerophosphate (ditetradec-7-enoyl, n-C14:1) [cytosol] → ADP [cytosol] + H+ [cytosol] + Phosphate [cytosol] + Phosphatidylglycerophosphate (ditetradec-7-enoyl, n-C14:1) [periplasm]
   Genes: WP_011256404.1 or WP_041571405.1

38. Phosphatidylglycerophosphate transport via ABC system (n-C16:0, periplasm) (PGP160abcpp)
   ATP [cytosol] + H2O [cytosol] + Phosphatidylglycerophosphate (dihexadecanoyl, n-C16:0) [cytosol] → ADP [cytosol] + H+ [cytosol] + Phosphate [cytosol] + Phosphatidylglycerophosphate (dihexadecanoyl, n-C16:0) [periplasm]
   Genes: WP_011256404.1 or WP_041571405.1

39. Phosphatidylglycerophosphate transport via ABC system (n-C16:1, periplasm) (PGP161abcpp)
   ATP [cytosol] + H2O [cytosol] + Phosphatidylglycerophosphate (dihexadec-9-enoyl, n-C16:1) [cytosol] → ADP [cytosol] + H+ [cytosol] + Phosphate [cytosol] + Phosphatidylglycerophosphate (dihexadec-9-enoyl, n-C16:1) [periplasm]
   Genes: WP_011256404.1 or WP_041571405.1

40. Phosphatidylglycerophosphate transport via ABC system (n-C18:0, periplasm) (PGP180abcpp)
   ATP [cytosol] + H2O [cytosol] + Phosphatidylglycerophosphate (dioctadecanoyl, n-C18:0) [cytosol] → ADP [cytosol] + H+ [cytosol] + Phosphate [cytosol] + Phosphatidylglycerophosphate (dioctadecanoyl, n-C18:0) [periplasm]
   Genes: WP_011256404.1 or WP_041571405.1

41. Phosphatidylglycerophosphate transport via ABC system (n-C18:1, periplasm) (PGP181abcpp)
   ATP [cytosol] + H2O [cytosol] + Phosphatidylglycerophosphate (dioctadec-11-enoyl, n-C18:1) [cytosol] → ADP [cytosol] + H+ [cytosol] + Phosphate [cytosol] + Phosphatidylglycerophosphate (dioctadec-11-enoyl, n-C18:1) [periplasm]
   Genes: WP_011256404.1 or WP_041571405.1

42. Phosphate transport in via three Na+ symporter (periplasm) (PIt7ipp)
   3 Sodium [periplasm] + Phosphate [periplasm] → 3 Sodium [cytosol] + Phosphate [cytosol]

43. L-proline reversible transport via proton symport (periplasm) (PROt2rpp)
   H+ [periplasm] + L-Proline [periplasm] ⇌ H+ [cytosol] + L-Proline [cytosol]
   Genes: WP_011256368.1 or WP_041571337.1

44. Quinate transport (periplasm) (QUIN2tpp)
   Quinate [periplasm] ⇌ Quinate [cytosol]

45. Salmochelin S4 transport via ABC system periplasm (SALCHS4abcpp)
   ATP [cytosol] + H2O [cytosol] + Salmochelin-S4 [cytosol] → ADP [cytosol] + H+ [cytosol] + Phosphate [cytosol] + Salmochelin-S4 [periplasm]
   Genes: WP_041571405.1

46. UHBZ1t LPAREN pp RPAREN (UHBZ1t_pp)
   H+ [periplasm] + 4-Hydroxybenzoate [periplasm] ⇌ 4-Hydroxybenzoate [cytosol] + H+ [cytosol]

47. D-carnitine outward transport (H+ antiport) (CRNDt2rpp)
   D-Carnitine [periplasm] + H+ [periplasm] ⇌ D-Carnitine [cytosol] + H+ [cytosol]
   Genes: WP_011256368.1 or WP_041571337.1

48. L-carnitine/D-carnitine antiporter (periplasm) (CRNt8pp)
   D-Carnitine [cytosol] + L-Carnitine [periplasm] → L-Carnitine [cytosol] + D-Carnitine [periplasm]

49. D-arabinose transport via proton symport (periplasm) (DARBt2rpp)
   H+ [periplasm] + D Arabinose [periplasm] → H+ [cytosol] + D Arabinose [cytosol]
   Genes: WP_011256557.1

50. D-arabinose transport via proton antiport (periplasm) (DARBt3ipp)
   H+ [periplasm] + D Arabinose [cytosol] → H+ [cytosol] + D Arabinose [periplasm]